A KEGG organism pathway
Organism: Aminobacter sp. NyZ550 (Prokaryotes > Bacteria > Alphaproteobacteria > Aminobacter)
Genes are placed on KEGG's reference pathway by orthology. The organism may not use every step.
Only part of this genome's gene assignments is listed here.

Reactions
  D-Ornithine <=> 5-Amino-2-oxopentanoic acid. D-Ornithine + 2-Oxo acid <=> 5-Amino-2-oxopentanoic acid + D-Amino acid (R02459, EC 2.6.1.21). Catalysed by D-alanine transaminase: N7E70_005805.
  D-Arginine <=> 5-Guanidino-2-oxopentanoate. D-Arginine + 2-Oxo acid <=> 5-Guanidino-2-oxopentanoate + D-Amino acid (R02924, EC 2.6.1.21). Catalysed by D-alanine transaminase: N7E70_005805.
  L-Alanine <=> D-Alanine (R00401, EC 5.1.1.1). Catalysed by alanine racemase: alr (N7E70_002675).
  D-Alanine <=> Pyruvate. D-Alanine + 2-Oxoglutarate <=> Pyruvate + D-Glutamate (R01148, EC 2.6.1.21). Catalysed by D-alanine transaminase: N7E70_005805.
  D-Alanine => D-Alanyl-D-alanine. ATP + 2 D-Alanine <=> ADP + Orthophosphate + D-Alanyl-D-alanine (R01150, EC 6.3.2.4). Catalysed by D-alanine-D-alanine ligase: N7E70_006520.
  D-Alanine <=> Pyruvate. D-Amino acid + Pyruvate <=> 2-Oxo acid + D-Alanine (R01344, EC 2.6.1.21). Catalysed by D-alanine transaminase: N7E70_005805.
  D-Glutamine => D-Glutamate. D-Glutamine + H2O <=> D-Glutamate + Ammonia (R01579, EC 3.5.1.2). Catalysed by phosphoribosylformylglycinamidine synthase subunit PurQ / glutaminase: purQ (N7E70_019310).
  D-Glutamate => UDP-N-acetylmuramoyl-L-alanyl-D-glutamate. ATP + UDP-N-acetylmuramoyl-L-alanine + D-Glutamate <=> ADP + Orthophosphate + UDP-N-acetylmuramoyl-L-alanyl-D-glutamate (R02783, EC 6.3.2.9). Catalysed by UDP-N-acetylmuramoylalanine--D-glutamate ligase: murD (N7E70_013185).
  L-Glutamate <=> D-Glutamate (R00260, EC 5.1.1.3). Catalysed by glutamate racemase: murI (N7E70_019395).
  D-Phenylalanine <=> Phenylpyruvate. D-Phenylalanine + 2-Oxoglutarate <=> Phenylpyruvate + D-Glutamate (R01582, EC 2.6.1.21). Catalysed by D-alanine transaminase: N7E70_005805.
  LL-2,6-Diaminoheptanedioate <=> meso-2,6-Diaminoheptanedioate (R02735, EC 5.1.1.7). Catalysed by diaminopimelate epimerase: dapF (N7E70_004530).
  meso-2,6-Diaminoheptanedioate => L-Lysine. meso-2,6-Diaminoheptanedioate <=> L-Lysine + CO2 (R00451, EC 4.1.1.20). Catalysed by diaminopimelate decarboxylase: lysA (N7E70_008150).
  D-Lysine => 6-Amino-2-oxohexanoate. D-Lysine + 2-Oxo acid <=> 6-Amino-2-oxohexanoate + D-Amino acid (R02851, EC 2.6.1.21). Catalysed by D-alanine transaminase: N7E70_005805.

The pathway described above: D-Amino acid metabolism - Aminobacter sp. NyZ550
KEGG pathway amio00470
Class: Metabolism > Metabolism of other amino acids
